Vitamin B6 metabolism in Gardnerella pickettii 00703C2mash
Subsystem of 698959.3 (emmamglass/Gardnerella_Pangenome), a genome-scale metabolic model of Gardnerella pickettii 00703C2mash. It holds 4 reactions and 4 genes.
The model file names no subsystems; reactions are grouped by the subsystem or pathway that their identifiers have in BiGG, VMH, KEGG or MetaCyc, so a group may be only a fragment of its pathway.
The model names genes by KEGG entries, such as gvh:HMPREF9231_0704. These are probably homologs, not this organism's own genes.

1. O-Phospho-4-hydroxy-L-threonine phospho-lyase (adding water) (rxn03446_c), EC 4.2.3.1
   4-(Phosphonooxy)-threonine + H2O => 4-Hydroxy-L-threonine + Phosphate  (cytosol)
   Genes: gvh:HMPREF9231_0704

2. R07456 (rxn15678_c)
   Pyridoxal phosphate + L-Glutamate => Glyceraldehyde3-phosphate + L-Glutamine + D-Ribulose5-phosphate  (cytosol)
   Genes: gvg:HMPREF0421_20919 or gvh:HMPREF9231_0651

3. PYRIDOXINE-4-DEHYDROGENASE-RXN (rxn38275_c), EC 1.1.1.65
   Pyridoxol + NADP <=> Pyridoxal + NADPH + H+  (cytosol)
   Genes: gvg:HMPREF0421_20336

4. pyridoxal-5'-phosphate phosphohydrolase (rxn00123_c), EC 3.1.3.74
   Pyridoxal phosphate + H2O => Pyridoxal + Phosphate  (cytosol)

Genes: gvh:HMPREF9231_0704, gvg:HMPREF0421_20919, gvh:HMPREF9231_0651, gvg:HMPREF0421_20336